Cardiolipin Biosynthesis CL(16:0/18:1(9Z)/18:1(11Z)/20:5(5Z,8Z,11Z,14Z,17Z)) (SMP0083652, PW084670)

Organism: Caenorhabditis elegans
Category: Metabolite Pathway / Metabolic

Summary
Cardiolipin (CL) is an important component of the inner mitochondrial membrane where it constitutes about 20% of the total lipid composition. It is essential for the optimal function of numerous enzymes that are involved in mitochondrial energy metabolism (Wikipedia). Cardiolipin biosynthesis occurs mainly in the mitochondria, but there also exists an alternative synthesis route for CDP-diacylglycerol that takes place in the endoplasmic reticulum. This second route may supplement this pathway. All membrane-localized enzymes are coloured dark green in the image. First, dihydroxyacetone phosphate (or glycerone phosphate) from glycolysis is used by the cytosolic enzyme glycerol-3-phosphate dehydrogenase [NAD(+)] to synthesize sn-glycerol 3-phosphate. Second, the mitochondrial outer membrane enzyme glycerol-3-phosphate acyltransferase esterifies an acyl-group to the sn-1 position of sn-glycerol 3-phosphate to form 1-acyl-sn-glycerol 3-phosphate (lysophosphatidic acid or LPA). Third, the enzyme 1-acyl-sn-glycerol-3-phosphate acyltransferase converts LPA into phosphatidic acid (PA or 1,2-diacyl-sn-glycerol 3-phosphate) by esterifying an acyl-group to the sn-2 position of the glycerol backbone. PA is then transferred to the inner mitochondrial membrane to continue cardiolipin synthesis. Fourth, magnesium-dependent phosphatidate cytidylyltransferase catalyzes the conversion of PA into CDP-diacylglycerol. Fifth, CDP-diacylglycerol--glycerol-3-phosphate 3-phosphatidyltransferase synthesizes phosphatidylglycerophosphate (PGP). Sixth, phosphatidylglycerophosphatase and protein-tyrosine phosphatase dephosphorylates PGP to form phosphatidylglycerol (PG). Last, cardiolipin synthase catalyzes the synthesis of cardiolipin by transferring a phosphatidyl group from a second CDP-diacylglycerol to PG.

Proteins
Probable glycerol-3-phosphate dehydrogenase 2 (gpdh-2, P34517); Probable cardiolipin synthase (CMP-forming) (crls-1, O01916); Uncharacterized protein (F13D11.3, Q19388); CDP-diacylglycerol--glycerol-3-phosphate 3-phosphatidyltransferase (pgs-1, Q9BL79); Phosphatidate cytidylyltransferase (cdgs-1, P53439); Putative 1-acyl-sn-glycerol-3-phosphate acyltransferase acl-1 (acl-1, Q93841); Probable glycerol-3-phosphate acyltransferase, mitochondrial (acl-6, Q22949)

Metabolites
CDP-DG(16:0/18:1(9Z)); CDP-DG(18:1(11Z)/20:5(5Z,8Z,11Z,14Z,17Z)); CL(16:0/18:1(9Z)/18:1(11Z)/20:5(5Z,8Z,11Z,14Z,17Z)); Coenzyme A; Cytidine monophosphate; Cytidine triphosphate; Dihydroxyacetone phosphate; Glycerol 3-phosphate; Hydrogen Ion; LPA(16:0/0:0); NAD; NADH; Oleoyl-CoA; PA(16:0/18:1(9Z)); PG(16:0/18:1(9Z)); PGP(16:0/18:1(9Z)); Palmityl-CoA; Phosphate; Pyrophosphate; Water

Reactions and transport
1. NADH + Dihydroxyacetone phosphate + Hydrogen Ion => NAD + Glycerol 3-phosphate; catalyst: Glycerol-3-phosphate dehydrogenase [NAD(+)], cytoplasmic (gpdh-2)
2. Palmityl-CoA + Glycerol 3-phosphate => Coenzyme A + LPA(16:0/0:0); catalyst: Probable glycerol-3-phosphate acyltransferase, mitochondrial (acl-6)
3. Oleoyl-CoA + LPA(16:0/0:0) => Coenzyme A + PA(16:0/18:1(9Z)); catalyst: Putative 1-acyl-sn-glycerol-3-phosphate acyltransferase acl-1 (acl-1)
4. Transport: PA(16:0/18:1(9Z)) [Mitochondrial Outer Membrane] => PA(16:0/18:1(9Z)) [Mitochondrial Inner Membrane]
5. PA(16:0/18:1(9Z)) + Cytidine triphosphate => CDP-DG(16:0/18:1(9Z)) + Pyrophosphate; catalyst: Phosphatidate cytidylyltransferase (cdgs-1); EC 2.7.7.41
6. CDP-DG(16:0/18:1(9Z)) + Glycerol 3-phosphate => Cytidine monophosphate + PGP(16:0/18:1(9Z)); catalyst: CDP-diacylglycerol--glycerol-3-phosphate 3-phosphatidyltransferase (pgs-1); EC 2.7.8.5
7. Water + PGP(16:0/18:1(9Z)) => PG(16:0/18:1(9Z)) + Phosphate; catalyst: Uncharacterized protein (F13D11.3)
8. CDP-DG(18:1(11Z)/20:5(5Z,8Z,11Z,14Z,17Z)) + PG(16:0/18:1(9Z)) => Cytidine monophosphate + CL(16:0/18:1(9Z)/18:1(11Z)/20:5(5Z,8Z,11Z,14Z,17Z)); catalyst: Probable cardiolipin synthase (CMP-forming) (crls-1)

Linked pathways
Glycolysis via Dihydroxyacetone phosphate

References
PMID 22409430, PMID 28978773, PMID 26121959, PMID 7906398, PMID 9851916, PMID 24449268